Androgen and estrogen synthesis and metabolism in Homo sapiens
Subsystem of Recon3D (esig626/Metabolic_Networks), a genome-scale metabolic model of Homo sapiens. It holds 85 reactions and 51 genes.

- H+ + Oxygen + NADPH + Estrone -> H2O + NADP+ + 4-Hydroxyestrone in the lysosome. Quinine 3-Monooxygenase (EC 1.14.13.67), no gene assigned. PMID 1449532, 9380738.
- Hydrogen Peroxide + 4-Hydroxyestrone <-> 2 H2O + Estrone-3,4-Semiquinone in the lysosome. Peroxidase (EC 1.11.1.7, 1.11.1.8, 1.11.2.2), encoded by MPO or TPO or PRDX6 or LPO or EPX.
- Oxygen + H+ + NADPH + Estrone -> H2O + NADP+ + 4-Hydroxyestrone in the endoplasmic reticulum. Quinine 3-Monooxygenase (EC 1.14.13.67), encoded by CYP3A4. PMID 1449532, 9380738.
- 4-Hydroxyestrone + Hydrogen Peroxide <-> 2 H2O + Estrone-3,4-Semiquinone in the endoplasmic reticulum. Peroxidase (EC 1.11.1.7, 1.11.1.8, 1.11.2.2), encoded by MPO or TPO or PRDX6 or LPO or EPX.
- H+ + Oxygen + NADPH + Estrone -> H2O + NADP+ + 2-Hydroxyestrone in the lysosome. Quinine 3-Monooxygenase (EC 1.14.13.67), no gene assigned. PMID 1449532, 9380738.
- Hydrogen Peroxide + 2-Hydroxyestrone <-> 2 H2O + Estrone-2,3-Semiquinone in the lysosome. Peroxidase (EC 1.11.1.7, 1.11.1.8, 1.11.2.2), encoded by MPO or TPO or PRDX6 or LPO or EPX.
- Oxygen + H+ + NADPH + Estrone -> H2O + NADP+ + 2-Hydroxyestrone in the endoplasmic reticulum. Quinine 3-Monooxygenase (EC 1.14.13.67), encoded by CYP3A4. PMID 1449532, 9380738.
- S-Adenosyl-L-Methionine + 2-Hydroxyestrone <-> S-Adenosyl-L-Homocysteine + H+ + 2-Methoxyestrone in the endoplasmic reticulum. Catechol O-Methyltransferase (EC 2.1.1.6), no gene assigned. PMID 11559542, 9380738.
- 2-Hydroxyestrone + Hydrogen Peroxide <-> 2 H2O + Estrone-2,3-Semiquinone in the endoplasmic reticulum. Peroxidase (EC 1.11.1.7, 1.11.1.8, 1.11.2.2), encoded by MPO or TPO or PRDX6 or LPO or EPX.
- Reduced Glutathione + 17Beta-Estradiol-2,3-Quinone <-> 2-Hydroxy-17Beta-Estradiol-4-S-Glutathione in the mitochondrion. Glutathione Transferase (EC 2.5.1.18), encoded by GSTZ1 or MGST1 or GSTK1. PMID 9705753.
- Reduced Glutathione + 17Beta-Estradiol-2,3-Quinone <-> 2-Hydroxy-17Beta-Estradiol-4-S-Glutathione in the endoplasmic reticulum. Glutathione Transferase (EC 2.5.1.18), encoded by MGST3 or MGST2 or MGST1. PMID 9705753.
- Reduced Glutathione + 17Beta-Estradiol-2,3-Quinone <-> 2-Hydroxy-17Beta-Estradiol-4-S-Glutathione in the peroxisome. Glutathione Transferase (EC 2.5.1.18), encoded by GSTK1. PMID 9705753.
- 2 H2O + 3 Oxygen + 17Beta-Estradiol-2,3-Semiquinone -> 4 H+ + 4 Superoxide + 17Beta-Estradiol-2,3-Quinone in the cytosol. RE1701 (EC 2.3.1.16), no gene assigned. PMID 9380738.
- Reduced Glutathione + 17Beta-Estradiol-2,3-Quinone <-> 2-Hydroxy-17Beta-Estradiol-4-S-Glutathione in the cytosol. Glutathione Transferase (EC 2.5.1.18), no gene assigned. PMID 9705753.
- Reduced Glutathione + 17Beta-Estradiol-2,3-Quinone <-> 2-Hydroxy-17Beta-Estradiol-1-S-Glutathione in the cytosol. Glutathione Transferase (EC 2.5.1.18), no gene assigned. PMID 9380738.
- 2 H2O + 3 Oxygen + 17Beta-Estradiol-3,4-Semiquinone -> 4 H+ + 4 Superoxide + 17Beta-Estradiol-3,4-Quinone in the cytosol. RE1702 (EC 2.3.1.16), no gene assigned. PMID 9380738.
- Reduced Glutathione + 17Beta-Estradiol-3,4-Quinone <-> 4-Hydroxy-17Beta-Estradiol-2-S-Glutathione in the cytosol. Glutathione Transferase (EC 2.5.1.18), no gene assigned. PMID 12119004, 9380738.
- Reduced Glutathione + Estrone-2,3-Quinone <-> 2-Hydroxyestrone-1-S-Glutathione in the mitochondrion. Glutathione Transferase (EC 2.5.1.18), encoded by GSTZ1 or MGST1 or GSTK1. PMID 12119004, 9380738.
- Reduced Glutathione + Estrone-2,3-Quinone <-> 2-Hydroxyestrone-1-S-Glutathione in the endoplasmic reticulum. Glutathione Transferase (EC 2.5.1.18), encoded by MGST3 or MGST2 or MGST1. PMID 12119004, 9380738.
- Reduced Glutathione + Estrone-2,3-Quinone <-> 2-Hydroxyestrone-1-S-Glutathione in the peroxisome. Glutathione Transferase (EC 2.5.1.18), encoded by GSTK1. PMID 12119004, 9380738.
- Reduced Glutathione + 17Beta-Estradiol-3,4-Quinone <-> 4-Hydroxy-17Beta-Estradiol-2-S-Glutathione in the mitochondrion. Glutathione Transferase (EC 2.5.1.18), encoded by GSTZ1 or MGST1 or GSTK1. PMID 12119004, 9380738.
- Reduced Glutathione + 17Beta-Estradiol-3,4-Quinone <-> 4-Hydroxy-17Beta-Estradiol-2-S-Glutathione in the endoplasmic reticulum. Glutathione Transferase (EC 2.5.1.18), encoded by MGST3 or MGST2 or MGST1. PMID 12119004, 9380738.
- Reduced Glutathione + 17Beta-Estradiol-3,4-Quinone <-> 4-Hydroxy-17Beta-Estradiol-2-S-Glutathione in the peroxisome. Glutathione Transferase (EC 2.5.1.18), encoded by GSTK1. PMID 12119004, 9380738.
- Reduced Glutathione + Estrone-3,4-Quinone <-> 4-Hydroxyestrone-2-S-Glutathione in the mitochondrion. Glutathione Transferase (EC 2.5.1.18), encoded by GSTZ1 or MGST1 or GSTK1. PMID 12119004, 9380738.
- Reduced Glutathione + Estrone-3,4-Quinone <-> 4-Hydroxyestrone-2-S-Glutathione in the endoplasmic reticulum. Glutathione Transferase (EC 2.5.1.18), encoded by MGST3 or MGST2 or MGST1. PMID 12119004, 9380738.
- Reduced Glutathione + Estrone-3,4-Quinone <-> 4-Hydroxyestrone-2-S-Glutathione in the peroxisome. Glutathione Transferase (EC 2.5.1.18), encoded by GSTK1. PMID 12119004, 9380738.
- Oxygen + H+ + NADPH + Estrone -> H2O + NADP+ + 16Alpha-Hydroxyestrone in the endoplasmic reticulum. Unspecific Monooxygenase (EC 1.14.14.1), encoded by CYP1A1 or CYP1A2 or CYP2E1 or CYP3A4 or CYP2C8 or CYP2D6 or CYP2A6 or CYP19A1 or CYP2C9 or CYP4B1 or CYP2B6 or CYP3A5 or CYP2A7 or CYP3A7 or CYP2F1 or CYP2C18 or CYP2J2 or CYP4F8 or CYP1B1 or CYP2A13 or CYP4Z1 or CYP4X1 or CYP2S1 or CYP3A43 or CYP4F11 or CYP4F12. PMID 10337002, 12038704.
- Reduced Glutathione + 17Beta-Estradiol-2,3-Quinone <-> 2-Hydroxy-17Beta-Estradiol-1-S-Glutathione in the mitochondrion. Glutathione Transferase (EC 2.5.1.18), encoded by GSTZ1 or MGST1 or GSTK1. PMID 9380738.
- Reduced Glutathione + 17Beta-Estradiol-2,3-Quinone <-> 2-Hydroxy-17Beta-Estradiol-1-S-Glutathione in the endoplasmic reticulum. Glutathione Transferase (EC 2.5.1.18), encoded by MGST3 or MGST2 or MGST1. PMID 9380738.
- Reduced Glutathione + 17Beta-Estradiol-2,3-Quinone <-> 2-Hydroxy-17Beta-Estradiol-1-S-Glutathione in the peroxisome. Glutathione Transferase (EC 2.5.1.18), encoded by GSTK1. PMID 9380738.
- Reduced Glutathione + Estrone-2,3-Quinone <-> 2-Hydroxyestrone-4-S-Glutathione in the mitochondrion. Glutathione Transferase (EC 2.5.1.18), encoded by GSTZ1 or MGST1 or GSTK1. PMID 9380738.
- Reduced Glutathione + Estrone-2,3-Quinone <-> 2-Hydroxyestrone-4-S-Glutathione in the endoplasmic reticulum. Glutathione Transferase (EC 2.5.1.18), encoded by MGST3 or MGST2 or MGST1. PMID 9380738.
- Reduced Glutathione + Estrone-2,3-Quinone <-> 2-Hydroxyestrone-4-S-Glutathione in the peroxisome. Glutathione Transferase (EC 2.5.1.18), encoded by GSTK1. PMID 9380738.
- Oxygen + H+ + NADPH + Estradiol -> H2O + NADP+ + 2-Hydroxyestradiol in the endoplasmic reticulum. Unspecific Monooxygenase (EC 1.14.14.1), encoded by CYP1A1 or CYP1A2 or CYP2E1 or CYP3A4 or CYP2C8 or CYP2D6 or CYP2A6 or CYP19A1 or CYP2C9 or CYP4B1 or CYP2B6 or CYP3A5 or CYP2A7 or CYP3A7 or CYP2F1 or CYP2C18 or CYP2J2 or CYP4F8 or CYP1B1 or CYP2A13 or CYP4Z1 or CYP4X1 or CYP2S1 or CYP3A43 or CYP4F11 or CYP4F12. PMID 9380738.
- NADP+ + 5Alpha-Androstane-3Alpha,17Beta-Diol <-> H+ + NADPH + 17Beta-Hydroxy-5Alpha-Androstan-3-One in the cytosol. 3Alpha-Hydroxysteroid 3-Dehydrogenase (Si-Specific) (EC 1.1.1.50), no gene assigned. PMID 10487690, 11134149.
- H+ + NAD+ + Androst-5-Ene-3Beta,17Beta-Diol <-> NADH + 17Beta-Hydroxy-5Alpha-Androstan-3-One in the cytosol. 3Beta-Hydroxy-Delta5-Steroid Dehydrogenase (EC 1.1.1.145), no gene assigned. PMID 10487690, 11134149.
- H+ + 17Beta-Hydroxy-5Alpha-Androstan-3-One + Sulfate <-> H2O + 5Alpha-Dihydrotestosterone Sulfate in the cytosol. Steryl-Sulfatase (EC 3.1.6.2), encoded by STS. PMID 11886493. IT - fixed proton
- H+ + NAD+ + Androst-5-Ene-3Beta,17Beta-Diol <-> NADH + 17Beta-Hydroxy-5Alpha-Androstan-3-One in the mitochondrion. 3Beta-Hydroxy-Delta5-Steroid Dehydrogenase (EC 1.1.1.145), encoded by HSD3B1 or HSD3B2. PMID 10487690, 11134149.
- H+ + NAD+ + Androst-5-Ene-3Beta,17Beta-Diol <-> 17Beta-Hydroxy-5Alpha-Androstan-3-One + NADH in the endoplasmic reticulum. 3Beta-Hydroxy-Delta5-Steroid Dehydrogenase (EC 1.1.1.145), encoded by HSD3B1 or HSD3B2. PMID 10487690, 11134149.
- 17Beta-Hydroxy-5Alpha-Androstan-3-One + H+ + Sulfate <-> H2O + 5Alpha-Dihydrotestosterone Sulfate in the endoplasmic reticulum. Steryl-Sulfatase (EC 3.1.6.2), encoded by STS. PMID 11886493. IT - fixed proton
- H+ + Sulfate + 17Beta-Hydroxy-5Alpha-Androstan-3-One <-> H2O + 5Alpha-Dihydrotestosterone Sulfate in the lysosome. Steryl-Sulfatase (EC 3.1.6.2), encoded by STS. PMID 11886493. IT - fixed proton
- H+ + Sulfate + Androsterone <-> H2O + Androsterone Sulfate in the lysosome. Steryl-Sulfatase (EC 3.1.6.2), encoded by STS. PMID 2969800. IT - fixed proton
- Androsterone + H+ + Sulfate <-> H2O + Androsterone Sulfate in the endoplasmic reticulum. Steryl-Sulfatase (EC 3.1.6.2), encoded by STS. PMID 2969800. IT - fixed proton
- Oxygen + H+ + NADPH + Pregnenolone -> H2O + NADP+ + 17Alpha-Hydroxypregnenolone in the cytosol. Steroid 17Alpha-Monooxygenase (EC 1.14.99.9), encoded by CYP17A1. PMID 10406467.
- Oxygen + 2 H+ + 2 NADPH + 17Alpha-Hydroxypregnenolone -> 2 H2O + 2 NADP+ + Acetaldehyde + 3Beta-Hydroxyandrost-5-En-17-One in the cytosol. 17Alpha-Hydroxypregnenolone Acetaldehyde-Lyase (EC 4.1.2.30), encoded by CYP17A1. PMID 10406467, 9536209. KEGG R08516.
- NAD+ + 3Beta-Hydroxyandrost-5-En-17-One -> H+ + NADH + Androst-5-Ene-3,17-Dione in the cytosol. 3Beta-Hydroxy-Delta5-Steroid Dehydrogenase (EC 1.1.1.145), encoded by HSD3B1 or HSD3B2.
- H+ + NAD+ + Androst-5-Ene-3,17-Dione -> NADH + Androst-4-Ene-3,17-Dione in the cytosol. Steroid Delta-Isomerase (EC 5.3.3.1), encoded by HSD3B1 or HSD3B2. PMID 2243100, 9536209.
- H+ + NADPH + Androst-4-Ene-3,17-Dione <-> NADP+ + 5Alpha-Androstane-3,17-Dione in the cytosol. Delta4-3-Oxosteroid 5Beta-Reductase (EC 1.3.1.3, 1.3.99.6), encoded by AKR1D1. KEGG R01835.
- H+ + NADH + 5Alpha-Androstane-3,17-Dione -> NAD+ + Androsterone in the cytosol. 3 (Or 17)Alpha-Hydroxysteroid Dehydrogenase (EC 1.1.1.209, 1.1.1.213, 1.1.1.50), encoded by AKR1C2 or AKR1C1 or AKR1C3 or AKR1C4. KEGG R02476.
- H+ + Androsterone + Sulfate <-> H2O + Androsterone Sulfate in the cytosol. Steryl-Sulfatase (EC 3.1.6.2), encoded by STS. PMID 2969800. IT - fixed proton
- H+ + NADPH + 5Alpha-Androstane-3,17-Dione -> NADP+ + Androsterone in the cytosol. 3 (Or 17)Alpha-Hydroxysteroid Dehydrogenase (EC 1.1.1.209, 1.1.1.213, 1.1.1.50), encoded by AKR1C2 or AKR1C1 or AKR1C3 or AKR1C4. KEGG R02477.
- Oxygen + 2 H+ + Androst-4-Ene-3,17-Dione -> H2O + 19-Hydroxyandrostenedione in the cytosol. Unspecific Monooxygenase (EC 1.14.14.1), encoded by CYP3A43 or CYP2D6 or CYP3A5 or CYP2C18 or CYP2E1 or CYP2J2 or CYP19A1 or CYP1B1 or CYP2C9 or CYP2C8 or CYP1A1 or CYP1A2 or CYP4B1 or CYP2U1 or CYP3A4 or CYP3A7 or CYP2C19 or CYP2S1 or CYP4F11 or CYP4Z1 or CYP4F12 or CYP4X1 or CYP4F8 or CYP2B6 or CYP2F1 or CYP2A13 or CYP2A7 or CYP2A6.
- Oxygen + 19-Hydroxyandrostenedione -> Hydrogen Peroxide + 19-Oxoandrostenedione in the cytosol. Unspecific Monooxygenase (EC 1.14.14.1), encoded by CYP3A43 or CYP2D6 or CYP3A5 or CYP2C18 or CYP2E1 or CYP2J2 or CYP19A1 or CYP1B1 or CYP2C9 or CYP2C8 or CYP1A1 or CYP1A2 or CYP4B1 or CYP2U1 or CYP3A4 or CYP3A7 or CYP2C19 or CYP2S1 or CYP4F11 or CYP4Z1 or CYP4F12 or CYP4X1 or CYP4F8 or CYP2B6 or CYP2F1 or CYP2A13 or CYP2A7 or CYP2A6.
- Oxygen + H+ + 19-Oxoandrostenedione -> H2O + Formate + Estrone in the cytosol. Unspecific Monooxygenase (EC 1.14.14.1), encoded by CYP3A43 or CYP2D6 or CYP3A5 or CYP2C18 or CYP2E1 or CYP2J2 or CYP19A1 or CYP1B1 or CYP2C9 or CYP2C8 or CYP1A1 or CYP1A2 or CYP4B1 or CYP2U1 or CYP3A4 or CYP3A7 or CYP2C19 or CYP2S1 or CYP4F11 or CYP4Z1 or CYP4F12 or CYP4X1 or CYP4F8 or CYP2B6 or CYP2F1 or CYP2A13 or CYP2A7 or CYP2A6.
- Oxygen + H+ + NADPH + Estrone -> H2O + NADP+ + 4-Hydroxyestrone in the cytosol. Quinine 3-Monooxygenase (EC 1.14.13.67), no gene assigned. PMID 1449532, 9380738.
- S-Adenosyl-L-Methionine + 4-Hydroxyestrone <-> H+ + S-Adenosyl-L-Homocysteine + 4-Methoxyestrone in the cytosol. Catechol O-Methyltransferase (EC 2.1.1.6), no gene assigned. PMID 11559542, 9380738.
- S-Adenosyl-L-Methionine + 2-Hydroxyestradiol <-> H+ + S-Adenosyl-L-Homocysteine + 2-Hydroxy-3-Methoxy-17Beta-Estradiol in the cytosol. Catechol O-Methyltransferase (EC 2.1.1.6), no gene assigned. PMID 11559542, 9380738.
- S-Adenosyl-L-Methionine + 4-Hydroxyestradiol <-> H+ + S-Adenosyl-L-Homocysteine + 4-Methoxy-17Beta-Estradiol in the cytosol. Catechol O-Methyltransferase (EC 2.1.1.6), no gene assigned. PMID 11559542, 9380738.
- S-Adenosyl-L-Methionine + 2-Hydroxyestrone <-> H+ + S-Adenosyl-L-Homocysteine + 2-Methoxyestrone in the cytosol. Catechol O-Methyltransferase (EC 2.1.1.6), no gene assigned. PMID 11559542, 9380738.
- S-Adenosyl-L-Methionine + 2-Hydroxyestrone <-> H+ + S-Adenosyl-L-Homocysteine + 2-Hydroxy-3-Methoxyestrone in the cytosol. Catechol O-Methyltransferase (EC 2.1.1.6), no gene assigned. PMID 11559542, 9380738.
- S-Adenosyl-L-Methionine + 2-Hydroxyestradiol <-> H+ + S-Adenosyl-L-Homocysteine + 2-Methoxyestradiol-17Beta in the cytosol. Catechol O-Methyltransferase (EC 2.1.1.6), no gene assigned. PMID 11559542.
- Hydrogen Peroxide + 4-Hydroxyestrone <-> 2 H2O + Estrone-3,4-Semiquinone in the cytosol. Peroxidase (EC 1.11.1.7, 1.11.1.8, 1.11.2.2), encoded by MPO or TPO or PRDX6 or LPO or EPX.
- 2 H2O + 3 Oxygen + Estrone-3,4-Semiquinone -> 4 H+ + 4 Superoxide + Estrone-3,4-Quinone in the cytosol. RE1700 (EC 2.3.1.16), no gene assigned. PMID 9380738.
- Reduced Glutathione + Estrone-3,4-Quinone <-> 4-Hydroxyestrone-2-S-Glutathione in the cytosol. Glutathione Transferase (EC 2.5.1.18), no gene assigned. PMID 12119004, 9380738.
- Oxygen + H+ + NADPH + Estrone -> H2O + NADP+ + 2-Hydroxyestrone in the cytosol. Quinine 3-Monooxygenase (EC 1.14.13.67), no gene assigned. PMID 1449532, 9380738.
- Hydrogen Peroxide + 2-Hydroxyestrone <-> 2 H2O + Estrone-2,3-Semiquinone in the cytosol. Peroxidase (EC 1.11.1.7, 1.11.1.8, 1.11.2.2), encoded by MPO or TPO or PRDX6 or LPO or EPX.
- 2 H2O + 3 Oxygen + Estrone-2,3-Semiquinone -> 4 H+ + 4 Superoxide + Estrone-2,3-Quinone in the cytosol. RE1699 (EC 2.7.1.21), no gene assigned. PMID 9380738.
- Reduced Glutathione + Estrone-2,3-Quinone <-> 2-Hydroxyestrone-1-S-Glutathione in the cytosol. Glutathione Transferase (EC 2.5.1.18), no gene assigned. PMID 12119004, 9380738.
- Reduced Glutathione + Estrone-2,3-Quinone <-> 2-Hydroxyestrone-4-S-Glutathione in the cytosol. Glutathione Transferase (EC 2.5.1.18), no gene assigned. PMID 9380738.
- Oxygen + H+ + NADPH + Estrone -> H2O + NADP+ + 16Alpha-Hydroxyestrone in the cytosol. Unspecific Monooxygenase (EC 1.14.14.1), no gene assigned. PMID 10337002, 12038704.
- 3'-Phosphoadenylyl Sulfate + 17Alpha-Hydroxypregnenolone -> H+ + Adenosine 3,5-Bismonophosphate + 17Alpha-Hydroxypregnenolone Sulfate in the cytosol. Alcohol Sulfotransferase (EC 2.8.2.2), encoded by SULT2B1. PMID 1606923, 10049998.
- NAD+ + 17Alpha-Hydroxypregnenolone -> H+ + NADH + Pregn-5-Ene-3,20-Dione-17-Ol in the cytosol. 3Beta-Hydroxy-Delta5-Steroid Dehydrogenase (EC 1.1.1.145), encoded by HSD3B1 or HSD3B2. PMID 2243100, 2770297, 1944309, 12832414.
- Pregn-5-Ene-3,20-Dione-17-Ol -> 17Alpha-Hydroxyprogesterone in the cytosol. Steroid Delta-Isomerase (EC 5.3.3.1), encoded by HSD3B1 or HSD3B2. PMID 2243100.
- NAD+ + 3Beta-Hydroxyandrost-5-En-17-One -> H+ + NADH + Androst-5-Ene-3,17-Dione in the endoplasmic reticulum. 3Beta-Hydroxy-Delta5-Steroid Dehydrogenase (EC 1.1.1.145), encoded by HSD3B1 or HSD3B2.
- H+ + NAD+ + Androst-5-Ene-3,17-Dione -> NADH + Androst-4-Ene-3,17-Dione in the endoplasmic reticulum. Steroid Delta-Isomerase (EC 5.3.3.1), encoded by HSD3B1 or HSD3B2. PMID 2243100, 9536209.
- H+ + NADPH + Testosterone -> NADP+ + 17Beta-Hydroxy-5Alpha-Androstan-3-One in the cytosol. 3-Oxo-5Alpha-Steroid 4-Dehydrogenase (NADP+) (EC 1.3.1.22), encoded by SRD5A2 or SRD5A3 or SRD5A1. PMID 2339109, 1944596, 9208814, 17986282, 9536209.
- Oxygen + 2 H+ + Testosterone -> H2O + W Hydroxy Testosterone in the cytosol. Unspecific Monooxygenase (EC 1.14.14.1), encoded by CYP3A43 or CYP2D6 or CYP3A5 or CYP2C18 or CYP2E1 or CYP2J2 or CYP19A1 or CYP1B1 or CYP2C9 or CYP2C8 or CYP1A1 or CYP1A2 or CYP4B1 or CYP2U1 or CYP3A4 or CYP3A7 or CYP2C19 or CYP2S1 or CYP4F11 or CYP4Z1 or CYP4F12 or CYP4X1 or CYP4F8 or CYP2B6 or CYP2F1 or CYP2A13 or CYP2A7 or CYP2A6.
- Oxygen + W Hydroxy Testosterone -> Hydrogen Peroxide + 19-Oxo-Testosterone in the cytosol. Unspecific Monooxygenase (EC 1.14.14.1), encoded by CYP3A43 or CYP2D6 or CYP3A5 or CYP2C18 or CYP2E1 or CYP2J2 or CYP19A1 or CYP1B1 or CYP2C9 or CYP2C8 or CYP1A1 or CYP1A2 or CYP4B1 or CYP2U1 or CYP3A4 or CYP3A7 or CYP2C19 or CYP2S1 or CYP4F11 or CYP4Z1 or CYP4F12 or CYP4X1 or CYP4F8 or CYP2B6 or CYP2F1 or CYP2A13 or CYP2A7 or CYP2A6.
- Oxygen + H+ + 19-Oxo-Testosterone -> H2O + Formate + Estradiol in the cytosol. Unspecific Monooxygenase (EC 1.14.14.1), encoded by CYP3A43 or CYP2D6 or CYP3A5 or CYP2C18 or CYP2E1 or CYP2J2 or CYP19A1 or CYP1B1 or CYP2C9 or CYP2C8 or CYP1A1 or CYP1A2 or CYP4B1 or CYP2U1 or CYP3A4 or CYP3A7 or CYP2C19 or CYP2S1 or CYP4F11 or CYP4Z1 or CYP4F12 or CYP4X1 or CYP4F8 or CYP2B6 or CYP2F1 or CYP2A13 or CYP2A7 or CYP2A6.
- Oxygen + H+ + NADPH + Estradiol -> H2O + NADP+ + 4-Hydroxyestradiol in the cytosol. Quinine 3-Monooxygenase (EC 1.14.13.67), no gene assigned. PMID 1449532, 9380738.
- 2 H2O + 17Beta-Estradiol-3,4-Semiquinone <-> Hydrogen Peroxide + 4-Hydroxyestradiol in the cytosol. Peroxidase (EC 1.11.1.7, 1.11.1.8, 1.11.2.2), encoded by MPO or TPO or PRDX6 or LPO or EPX.
- Oxygen + H+ + NADPH + Estradiol -> H2O + NADP+ + 2-Hydroxyestradiol in the cytosol. Unspecific Monooxygenase (EC 1.14.14.1), no gene assigned. PMID 9380738.
- 2 H2O + 17Beta-Estradiol-2,3-Semiquinone <-> Hydrogen Peroxide + 2-Hydroxyestradiol in the cytosol. Peroxidase (EC 1.11.1.7, 1.11.1.8, 1.11.2.2), encoded by MPO or TPO or PRDX6 or LPO or EPX.
- 2 H2O + 17Beta-Estradiol-3,4-Semiquinone <-> Hydrogen Peroxide + 4-Hydroxyestradiol in the lysosome. Peroxidase (EC 1.11.1.7, 1.11.1.8, 1.11.2.2), encoded by MPO or TPO or PRDX6 or LPO or EPX.
- 2 H2O + 17Beta-Estradiol-2,3-Semiquinone <-> Hydrogen Peroxide + 2-Hydroxyestradiol in the lysosome. Peroxidase (EC 1.11.1.7, 1.11.1.8, 1.11.2.2), encoded by MPO or TPO or PRDX6 or LPO or EPX.